One subsystem of blankName (QuantitativeBiology/ai-hackathon-humangem), a genome-scale metabolic model of Homo sapiens: 20 reactions and 56 genes.

- acetylcarnosine + CoA + H+ <-> acetyl-CoA + carnosine in the cytosol. MAR04426 (EC 2.3.1.88), encoded by NAA10 or NAA60 or NAA30 or NAA11 or NAA15 or NAA20. PMID 9916263, 11390029, 1127438.
- acetyl-CoA + S-[2-carboxy-1-(1H-imidazol-4-yl)ethyl]-L-cysteine -> CoA + H+ + N-acetyl-S-[2-carboxy-1-(1H-imidazol-4-yl)ethyl]-L-cysteine in the cytosol. MAR05338 (EC 2.3.1.199), encoded by ELOVL5 or ELOVL1 or ELOVL4 or ELOVL3 or ELOVL7 or ELOVL6 or ELOVL2. PMID 8898873, 11669511.
- H2O + N-acetyl-S-[2-carboxy-1-(1H-imidazol-4-yl)ethyl]-L-cysteine <-> acetate + S-[2-carboxy-1-(1H-imidazol-4-yl)ethyl]-L-cysteine in the cytosol. MAR05339 (EC 3.5.1.-), encoded by SIRT2 or SIRT6 or ACER3 or SIRT1 or SIRT5 or OARD1 or ACY3 or MACROD1 or NAAA or SIRT3 or NTAQ1 or NTAN1 or MACROD2 or SIRT7. PMID 11669511, 8898873.
- 2 H2O + S-[2-carboxy-1-(1H-imidazol-4-yl)ethyl]glutathione <-> glutamate + glycine + S-[2-carboxy-1-(1H-imidazol-4-yl)ethyl]-L-cysteine in the cytosol. MAR05336 (EC 3.5.1.-), encoded by SIRT2 or SIRT6 or ACER3 or SIRT1 or SIRT5 or OARD1 or ACY3 or MACROD1 or NAAA or SIRT3 or NTAQ1 or NTAN1 or MACROD2 or SIRT7.
- 5-formiminotetrahydrofolate + glutamate <-> H+ + N-formimino-L-glutamate + THF in the cytosol. 5-Formiminotetrahydrofolate:L-glutamate N-formiminotransferase (EC 2.1.2.5), encoded by FTCD. PMID 10773664, 13672973, 14697341, 15272307, 7050870, 9677387.
- H2O + S-[2-carboxy-1-(1H-imidazol-4-yl)ethyl]-L-cysteine -> NH4+ + S-[2-carboxy-1-(1H-imidazol-4-yl)ethyl]-3-thiolactate in the cytosol. MAR05340 (EC 3.5.1.-), encoded by SIRT2 or SIRT6 or ACER3 or SIRT1 or SIRT5 or OARD1 or ACY3 or MACROD1 or NAAA or SIRT3 or NTAQ1 or NTAN1 or MACROD2 or SIRT7. PMID 11669511.
- H2O + imidazole-4-acetaldehyde + NAD+ -> 2 H+ + imidazole-4-acetate + NADH in the mitochondria. Imidazole acetaldehyde:NAD+ oxidoreductase (EC 1.2.1.4, 1.2.1.5), encoded by ALDH2 or ALDH1B1 or ALDH7A1.
- 4-aminobutyrate + ATP + histidine -> AMP + H+ + homocarnosine + PPi in the cytosol. Formation of homocarnosine (EC 6.3.2.11), encoded by CARNS1. PMID 448355, 487087.
- H2O + homocarnosine -> 4-aminobutyrate + histidine in the cytosol. Hydrolysis of homocarnosine (EC 3.4.13.18, 3.4.13.20), encoded by CNDP2 or CNDP1. PMID 2334521, 4026801.
- H+ + histidine -> CO2 + histamine in the cytosol. L-histidine carboxy-lyase (histamine-forming) (EC 4.1.1.22, 4.1.1.28), encoded by DDC or HDC. PMID 11513473, 6778871.
- histamine + SAM -> H+ + N-methylhistamine + SAH in the cytosol. S-Adenosyl-L-methionine:histamine N-tele-methyltransferase (EC 2.1.1.8), encoded by HNMT.
- H2O + N-methylhistamine + O2 -> H+ + H2O2 + methylimidazole-acetaldehyde + NH3 in the cytosol. N-methylhistamine:oxygen oxidoreductase (deaminating) (EC 1.4.3.4), encoded by AOC1 or MAOB or AOC3 or AOC2 or MAOA.
- H2O + methylimidazole-acetaldehyde + NAD+ -> 2 H+ + methylimidazoleacetic acid + NADH in the cytosol. 3-Methylimidazole acetaldehyde:NAD+ oxidoreductase (EC 1.2.1.5), encoded by ALDH3B1 or ALDH3A1 or ALDH3B2 or ALDH1A3.
- H2O + histamine + O2 -> H+ + H2O2 + imidazole-4-acetaldehyde + NH3 in the cytosol. 1H-Imidazole-4-ethanamine:oxygen oxidoreductase (deaminating) (copper-containing) (EC 1.4.3.6, 1.4.3.21, 1.4.3.22), encoded by AOC1 or AOC3 or AOC2.
- H2O + imidazole-4-acetaldehyde + NAD+ -> 2 H+ + imidazole-4-acetate + NADH in the cytosol. Imidazole acetaldehyde:NAD+ oxidoreductase (EC 1.2.1.3), encoded by ALDH3A2 or ALDH2 or ALDH1B1 or ALDH9A1 or ALDH7A1.
- histidine -> H+ + NH3 + urocanate in the cytosol. L-histidine ammonia-lyase (urocanate-forming) (EC 4.3.1.3), encoded by HAL. PMID 9432011.
- H2O + urocanate -> 4-imidazolone-5-propanoate in the cytosol. 4,5-Dihydro-4-oxo-5-imidazolepropanoate hydro-lyase (EC 4.2.1.49), encoded by UROC1. PMID 14702039.
- 4-imidazolone-5-propanoate + H2O -> H+ + N-formimino-L-glutamate in the cytosol. 4-imidazolone-5-propanoate amidohydrolase (EC 3.5.2.7), encoded by AMDHD1. PMID 13739526, 13914653.
- GSH + urocanate <-> S-[2-carboxy-1-(1H-imidazol-4-yl)ethyl]glutathione in the cytosol. MAR05337 (EC 2.5.1.-), encoded by COX10 or ARID4B or DHDDS or UBIAD1 or TYW2. PMID 11669511.
- histidine + SAM <-> H+ + SAH + 3-Methylhistidine in the cytosol. Formation of Methyl-Histidine (EC 2.1.1.-), no gene assigned. PMID 21962087.

Genes: CARNS1, CNDP2, CNDP1, NAA10, NAA60, NAA30, NAA11, NAA15, NAA20, DDC, HDC, HNMT, AOC1, MAOB, AOC3, AOC2, MAOA, ALDH3B1, ALDH3A1, ALDH3B2, ALDH1A3, HAL, FTCD, AMDHD1, UROC1, SIRT2, SIRT6, ACER3, SIRT1, SIRT5, OARD1, ACY3, MACROD1, NAAA, SIRT3, NTAQ1, NTAN1, MACROD2, SIRT7, COX10, ARID4B, DHDDS, UBIAD1, TYW2, ELOVL5, ELOVL1, ELOVL4, ELOVL3, ELOVL7, ELOVL6, ELOVL2, ALDH3A2, ALDH2, ALDH1B1, ALDH9A1, ALDH7A1

Subsystem: Histidine metabolism